Path2Models BMID000000141669: Carbon fixation in photosynthetic organisms
Organism: Geobacillus thermoglucosidasius (strain C56-YS93)
20 reactions and 33 genes.
The model assigns no subsystems; reactions are grouped by the KEGG pathway of their KEGG reaction, so a group may be only a fragment of its pathway. Arrows are two-way because the pipeline did not curate directions.

1. D-fructose-1,6-bisphosphate D-glyceraldehyde-3-phosphate-lyase (glycerone-phosphate-forming), EC 4.1.2.13
   D-fructofuranose 1,6-bisphosphate(4-) <-> D-glyceraldehyde 3-phosphate + glycerone phosphate  (intracellular)
   Genes: Geoth_3834 or MetaCyc_GHH3_3927_MONOMER
   KEGG R01068, R01070

2. D-glyceraldehyde-3-phosphate:NAD+ oxidoreductase (phosphorylating), EC 1.2.1.12, 1.2.1.13, 1.2.1.59
   H(+) + NADH(2-) + 3-phosphonato-D-glyceroyl phosphate(4-) <-> D-glyceraldehyde 3-phosphate + NAD(+) + phosphate  (intracellular)
   Genes: Geoth_0442 or Geoth_0910 or MetaCyc_GHH3_460_MONOMER or MetaCyc_GHH3_945_MONOMER
   KEGG R01061

3. D-glyceraldehyde-3-phosphate aldose-ketose-isomerase, EC 5.3.1.1
   glycerone phosphate <-> D-glyceraldehyde 3-phosphate  (intracellular)
   Genes: Geoth_0444 or MetaCyc_GHH3_462_MONOMER
   KEGG R01015

4. Sedoheptulose-7-phosphate:D-glyceraldehyde-3-phosphate glycolaldehyde transferase, EC 2.2.1.1
   sedoheptulose 7-phosphate(2-) + D-glyceraldehyde 3-phosphate <-> D-xylulose 5-phosphate(2-) + D-ribose 5-phosphate  (intracellular)
   Genes: Geoth_2567 or MetaCyc_GHH3_2615_MONOMER
   KEGG R01641

5. D-ribose-5-phosphate aldose-ketose-isomerase, EC 5.3.1.20, 5.3.1.6
   D-ribulose 5-phosphate(2-) <-> D-ribose 5-phosphate  (intracellular)
   Genes: Geoth_3815 or MetaCyc_GHH3_3908_MONOMER
   KEGG R01056

6. D-Ribulose-5-phosphate 3-epimerase, EC 5.1.3.1
   D-xylulose 5-phosphate(2-) <-> D-ribulose 5-phosphate(2-)  (intracellular)
   Genes: Geoth_2742 or MetaCyc_GHH3_2790_MONOMER
   KEGG R01529

7. D-Fructose 6-phosphate:D-glyceraldehyde-3-phosphate glycolaldehyde transferase, EC 2.2.1.1
   D-xylulose 5-phosphate(2-) + D-erythrose 4-phosphate(2-) <-> D-glyceraldehyde 3-phosphate + beta-D-fructofuranose 6-phosphate(2-)  (intracellular)
   Genes: Geoth_2567 or MetaCyc_GHH3_2615_MONOMER
   KEGG R01067, R01830

8. D-glyceraldehyde-3-phosphate:NADP+ oxidoreductase (phosphorylating), EC 1.2.1.13, 1.2.1.59
   H(+) + 3-phosphonato-D-glyceroyl phosphate(4-) + NADPH <-> NADP(+) + D-glyceraldehyde 3-phosphate + phosphate  (intracellular)
   Genes: Geoth_0442 or Geoth_0910
   KEGG R01063

9. D-Xylulose 5-phosphate D-glyceraldehyde-3-phosphate-lyase (adding phosphate; acetyl-phosphate-forming), EC 4.1.2.22, 4.1.2.9
   H2O + acetyl phosphate(2-) + D-glyceraldehyde 3-phosphate <-> D-xylulose 5-phosphate(2-) + phosphate  (intracellular)
   KEGG R01621

10. (S)-malate:NADP+ oxidoreductase, EC 1.1.1.299, 1.1.1.82
   H(+) + oxaloacetate + NADPH <-> NADP(+) + (S)-malate  (intracellular)
   Genes: Geoth_0904
   KEGG R00343

11. (S)-malate:NAD+ oxidoreductase, EC 1.1.1.299, 1.1.1.37, 1.1.1.38
   H(+) + NADH(2-) + oxaloacetate <-> NAD(+) + (S)-malate  (intracellular)
   Genes: Geoth_0904 or MetaCyc_GHH3_939_MONOMER
   KEGG R00342

12. (S)-malate:NAD+ oxidoreductase (decarboxylating), EC 1.1.1.38, 1.1.1.39, 1.1.1.40, 4.1.1.3
   NAD(+) + (S)-malate <-> NADH(2-) + CO(2) + pyruvate  (intracellular)
   Genes: Geoth_1713 or Geoth_2444 or MetaCyc_GHH3_2492_MONOMER
   KEGG R00214

13. ATP:oxaloacetate carboxy-lyase (transphosphorylating;phosphoenolpyruvate-forming), EC 4.1.1.49
   CO(2) + ADP + phosphoenolpyruvate <-> ATP + oxaloacetate  (intracellular)
   Genes: Geoth_0811 or MetaCyc_GHH3_846_MONOMER
   KEGG R00341

14. L-Aspartate:2-oxoglutarate aminotransferase, EC 2.6.1.1
   oxaloacetate + L-glutamate <-> 2-oxoglutarate + L-aspartate(1-)  (intracellular)
   Genes: Geoth_1498 or MetaCyc_GHH3_645_MONOMER or MetaCyc_GHH3_1535_MONOMER or MetaCyc_GHH3_2933_MONOMER
   KEGG R00355

15. L-Alanine:2-oxoglutarate aminotransferase, EC 2.6.1.2
   pyruvate + L-glutamate <-> 2-oxoglutarate + L-alanine zwitterion  (intracellular)
   Genes: Geoth_0696 or Geoth_3883 or Geoth_1498
   KEGG R00258

16. phosphate:oxaloacetate carboxy-lyase (adding phosphate;phosphoenolpyruvate-forming), EC 4.1.1.31
   H(+) + oxaloacetate + phosphate <-> CO(2) + H2O + phosphoenolpyruvate  (intracellular)
   Genes: Geoth_0811
   KEGG R00345

17. (S)-Malate:NADP+ oxidoreductase(oxaloacetate-decarboxylating), EC 1.1.1.38, 1.1.1.39, 1.1.1.40, 4.1.1.3
   CO(2) + pyruvate + NADPH <-> NADP(+) + (S)-malate  (intracellular)
   Genes: MetaCyc_GHH3_1759_MONOMER or MetaCyc_GHH3_2492_MONOMER
   KEGG R00216

18. D-Fructose-1,6-bisphosphate 1-phosphohydrolase, EC 3.1.3.11
   H2O + D-fructofuranose 1,6-bisphosphate(4-) <-> beta-D-fructofuranose 6-phosphate(2-) + phosphate  (intracellular)
   Genes: Geoth_3831 or Geoth_0897 or MetaCyc_GHH3_3924_MONOMER
   KEGG R00762, R04780

19. Sedoheptulose 1,7-bisphosphate D-glyceraldehyde-3-phosphate-lyase, EC 4.1.2.-, 4.1.2.13
   D-erythrose 4-phosphate(2-) + glycerone phosphate <-> sedoheptulose 1,7-bisphosphate(4-)  (intracellular)
   Genes: Geoth_3834
   KEGG R01829

20. ATP:3-phospho-D-glycerate 1-phosphotransferase, EC 2.7.2.3
   3-phosphonato-D-glyceroyl phosphate(4-) + ADP <-> 3-phospho-D-glycerate + ATP  (intracellular)
   Genes: Geoth_0443 or MetaCyc_GHH3_461_MONOMER
   KEGG R01512